One subsystem of AGORA2 Streptococcus pneumoniae EU NP05, a genome-scale metabolic model of Streptococcus pneumoniae EU NP05, version 2.01: 30 reactions and 28 genes.

1. 6-phospho-beta-glucosidase, EC 3.2.1.86
   Water + Salicin 6-phosphate => 2-(Hydroxymethyl)phenol + D-Glucose 6-phosphate  (cytosol)
   Genes: CN25_RS06710 or CN25_RS06020
   MetaNetX MNXR68225

2. alpha-D-Glucose 6-phosphate ketol-isomerase, EC 5.3.1.9
   D-Glucose 6-phosphate <=> beta-D-glucose 6-phosphate  (cytosol)
   Genes: CN25_RS13080
   MetaNetX MNXR69084

3. beta-D-Glucose 6-phosphate ketol-isomerase, EC 5.3.1.9
   beta-D-glucose 6-phosphate <=> D-Fructose 6-phosphate  (cytosol)
   Genes: CN25_RS13080
   MetaNetX MNXR82946

4. Phosphofructokinase, EC 2.7.1.11
   ATP + D-Fructose 6-phosphate => ADP + D-Fructose 1,6-bisphosphate + proton  (cytosol)
   Genes: 760881.3.842_22.peg
   MetaNetX MNXR102507

5. Fructose-Bisphosphate Aldolase, EC 4.1.2.13
   D-Fructose 1,6-bisphosphate <=> Dihydroxyacetone phosphate + Glyceraldehyde 3-phosphate  (cytosol)
   Genes: 760881.3.557_5.peg
   Rhea 14732; KEGG R01068; MetaNetX MNXR99459

6. Triose-Phosphate Isomerase, EC 5.3.1.1
   Dihydroxyacetone phosphate <=> Glyceraldehyde 3-phosphate  (cytosol)
   Genes: 760881.3.1506_45.peg
   KEGG R01015; MetaNetX MNXR104918

7. glyceraldehyde-3-phosphate dehydrogenase (NADP+) irreversible
   Glyceraldehyde 3-phosphate + Water + Nicotinamide adenine dinucleotide phosphate => 3-Phospho-D-glycerate + 2 proton + Nicotinamide adenine dinucleotide phosphate - reduced  (cytosol)
   Genes: CN25_RS08405

8. Phosphoglycerate Kinase, EC 2.7.2.3
   3-Phospho-D-glycerate + ATP <=> 3-Phospho-D-glyceroyl phosphate + ADP  (cytosol)
   Genes: 760881.3.459_30.peg
   Rhea 14804; KEGG R01512; MetaNetX MNXR102538

9. Glyceraldehyde-3-Phosphate Dehydrogenase, EC 1.2.1.12, 1.2.1.59
   Glyceraldehyde 3-phosphate + Nicotinamide adenine dinucleotide + hydrogenphosphate <=> 3-Phospho-D-glyceroyl phosphate + proton + Nicotinamide adenine dinucleotide - reduced  (cytosol)
   Genes: 760881.3.1946_11.peg
   Rhea 10303; KEGG R01061; MetaNetX MNXR100040

10. D-Glyceraldehyde-3-phosphate:NADP+ oxidoreductase(phosphorylating), EC 1.2.1.13, 1.2.1.59
   Glyceraldehyde 3-phosphate + Nicotinamide adenine dinucleotide phosphate + hydrogenphosphate <=> 3-Phospho-D-glyceroyl phosphate + proton + Nicotinamide adenine dinucleotide phosphate - reduced  (cytosol)
   Genes: 760881.3.1038_12.peg
   MetaNetX MNXR50925

11. Phosphoglycerate Mutase, EC 5.4.2.1, 5.4.2.11, 5.4.2.12
   D-Glycerate 2-phosphate <=> 3-Phospho-D-glycerate  (cytosol)
   Genes: 760881.3.1574_33.peg
   Rhea 15904; KEGG R01518; MetaNetX MNXR102547

12. Glucose-6-Phosphate Isomerase, EC 5.3.1.9
   D-Glucose 6-phosphate <=> D-Fructose 6-phosphate  (cytosol)
   Genes: 760881.3.2009_27.peg
   MetaNetX MNXR102535

13. Phosphoglucomutase, EC 5.4.2.2, 5.4.2.5, 5.4.2.8
   D-Glucose 1-phosphate <=> D-Glucose 6-phosphate  (cytosol)
   Genes: CN25_RS10165
   KEGG R08639; MetaNetX MNXR102548

14. Salicin 6 phosphate glucohydrolase, EC 3.2.1.86
   Water + Salicin 6-phosphate => 2-(Hydroxymethyl)phenol + beta-D-glucose 6-phosphate  (cytosol)
   Genes: CN25_RS06020 or CN25_RS06710
   MetaNetX MNXR54928

15. Arbutin 6-phosphate glucohydrolase, EC 3.2.1.86
   Arbutin 6-phosphate + Water => D-Glucose 6-phosphate + Hydroquinone  (cytosol)
   Genes: CN25_RS06020 or CN25_RS06710
   MetaNetX MNXR80352

16. Arbutin 6-phosphate glucohydrolase, EC 3.2.1.86
   Arbutin 6-phosphate + Water => beta-D-glucose 6-phosphate + Hydroquinone  (cytosol)
   Genes: CN25_RS06710 or CN25_RS06020
   MetaNetX MNXR79708

17. Acetyl Coenzyme A Synthetase, EC 6.2.1.1
   Acetate + ATP + Coenzyme A => Acetyl-CoA + AMP + Diphosphate  (cytosol)
   Rhea 23179; KEGG R00235; MetaNetX MNXR95413

18. pyruvate dehydrogenase (dihydrolipoamide) reversible, EC 2.3.1.12
   S-Acetyldihydrolipoamide + Coenzyme A <=> Acetyl-CoA + dihydrolipoamide  (cytosol)
   Genes: CN25_RS08530
   MetaNetX MNXR55828

19. pyruvate dehydrogenase (dihydrolipoamide dehydrogenase), EC 1.8.1.4
   dihydrolipoamide + Nicotinamide adenine dinucleotide => proton + lipoamide + Nicotinamide adenine dinucleotide - reduced  (cytosol)
   Genes: CN25_RS08525 or CN25_RS10610
   MetaNetX MNXR55548

20. alcohol dehydrogenase (ethanol), EC 1.1.1.1, 1.1.1.71
   Ethanol + Nicotinamide adenine dinucleotide <=> Acetaldehyde + proton + Nicotinamide adenine dinucleotide - reduced  (cytosol)
   Genes: CN25_RS04870 or CN25_RS11910
   Rhea 25293; KEGG R00754; MetaNetX MNXR95725

21. 6-phospho-beta-glucosidase, EC 3.2.1.86
   6-Phospho-beta-D-glucosyl-(1,4)-D-glucose + Water => D-Glucose 6-phosphate + D-glucose  (cytosol)
   Genes: CN25_RS06020 or CN25_RS06710
   MetaNetX MNXR93692

22. aldose 1-epimerase (glucose), reversible, EC 5.1.3.3
   beta D-glucose <=> D-glucose  (cytosol)
   Genes: CN25_RS03930
   MetaNetX MNXR93728

23. Hexokinase (D-Glucose:ATP), EC 2.7.1.1, 2.7.1.2
   ATP + D-glucose => ADP + D-Glucose 6-phosphate + proton  (cytosol)
   Genes: CN25_RS06420
   Rhea 17828; KEGG R00299; MetaNetX MNXR100612

24. Enolase, EC 4.2.1.11
   D-Glycerate 2-phosphate <=> Water + Phosphoenolpyruvate  (cytosol)
   Genes: 760881.3.1047_3.peg
   Rhea 10167; KEGG R00658; MetaNetX MNXR97932

25. Pyruvate Kinase, EC 2.7.1.40
   ADP + proton + Phosphoenolpyruvate => ATP + Pyruvate  (cytosol)
   Genes: 760881.3.843_36.peg
   Rhea 18160; KEGG R00200; MetaNetX MNXR103371

26. L-Lactate Dehydrogenase, EC 1.1.1.27
   L-lactate + Nicotinamide adenine dinucleotide <=> proton + Nicotinamide adenine dinucleotide - reduced + Pyruvate  (cytosol)
   Genes: CN25_RS08920
   Rhea 23447; KEGG R00703; MetaNetX MNXR101040

27. fructose-1-phosphate kinase, EC 2.7.1.56
   ATP + D-Fructose 1-phosphate => ADP + D-Fructose 1,6-bisphosphate + proton  (cytosol)
   Genes: CN25_RS07380 and CN25_RS08795
   MetaNetX MNXR2301

28. glucose-1-phosphate adenylyltransferase, EC 2.7.7.27
   ATP + D-Glucose 1-phosphate + proton => ADP alpha-D-glucoside(2-) + Diphosphate  (cytosol)
   Genes: CN25_RS08415 and CN25_RS08420
   MetaNetX MNXR33815

29. ATPD-glucose 6-phosphotransferase, EC 2.7.1.1
   ATP + beta D-glucose => ADP + beta-D-glucose 6-phosphate + proton  (cytosol)
   Genes: CN25_RS06420
   MetaNetX MNXR5673

30. Phosphofructokinase, EC 2.7.1.11
   ATP + D-Tagatose 6-phosphate => ADP + proton + D-Tagatose 1,6-biphosphate  (cytosol)
   Genes: (CN25_RS08795 and CN25_RS07380) or CN25_RS07480
   MetaNetX MNXR4173

Genes: CN25_RS06710, CN25_RS06020, CN25_RS04870, CN25_RS11910, CN25_RS08405, 760881.3.1047_3.peg, 760881.3.557_5.peg, CN25_RS07380, CN25_RS08795, CN25_RS13080, CN25_RS03930, 760881.3.1946_11.peg, 760881.3.1038_12.peg, CN25_RS08415, CN25_RS08420, CN25_RS06420, CN25_RS08920, CN25_RS08530, CN25_RS08525, CN25_RS10610, 760881.3.842_22.peg, CN25_RS07480, 760881.3.2009_27.peg, 760881.3.459_30.peg, 760881.3.1574_33.peg, CN25_RS10165, 760881.3.843_36.peg, 760881.3.1506_45.peg

Subsystem: Glycolysis/gluconeogenesis